rBioNetDB (TheMEMOLab/SalmonMicrobialGenomeAtlas_SMGA): Intracellular demand
Organism: an organism or community that the file does not name
1 reaction.
The model file names no subsystems; reactions are grouped by the subsystem or pathway that their identifiers have in BiGG, VMH, KEGG or MetaCyc, so a group may be only a fragment of its pathway.

Boundary reactions, cytosol, leaves the system: ATP C10H12N5O13P3.